Glyoxylate and dicarboxylate metabolism in Lactobacillus crispatus
Subsystem of Lactobacillus crispatus strain UMNLC23 (Tjmoutinho/Lactobacillus), a genome-scale metabolic model of Lactobacillus crispatus. It holds 4 reactions and 3 genes.
The model file names no subsystems; reactions are grouped by the subsystem or pathway that their identifiers have in BiGG, VMH, KEGG or MetaCyc, so a group may be only a fragment of its pathway.

1. Glycolate:NADP+ oxidoreductase, EC 1.1.1.26, 1.1.1.79
   NADP + Glycolate <=> NADPH + Glyoxalate + H+  (cytosol)
   Genes: 47770__SBML_DOTYSBML_DOT__peg_._1845 and 47770__SBML_DOTYSBML_DOT__peg_._1845

2. Glycolate:NAD+ oxidoreductase, EC 1.1.1.26, 1.1.1.29, 1.1.99.14
   NAD + Glycolate <=> NADH + Glyoxalate + H+  (cytosol)
   Genes: (47770__SBML_DOTYSBML_DOT__peg_._1845 and 47770__SBML_DOTYSBML_DOT__peg_._1845) or 47770__SBML_DOTYSBML_DOT__peg_._1845

3. 4-hydroxy-2-oxoglutarate glyoxylate-lyase (pyruvate-forming), EC 4.1.3.16, 4.1.3.42
   4-Hydroxy-2-oxoglutarate <=> Pyruvate + Glyoxalate  (cytosol)
   Genes: (47770__SBML_DOTYSBML_DOT__peg_._1313 and 47770__SBML_DOTYSBML_DOT__peg_._1313) or 47770__SBML_DOTYSBML_DOT__peg_._1313

4. hydroxypyruvate carboxy-lyase (glycolaldehyde-forming), EC 4.1.1.40
   H+ + Hydroxypyruvate <=> CO2 + Glycolaldehyde  (cytosol)
   Genes: 47770__SBML_DOTYSBML_DOT__peg_._1139

Genes: 47770__SBML_DOTYSBML_DOT__peg_._1845, 47770__SBML_DOTYSBML_DOT__peg_._1313, 47770__SBML_DOTYSBML_DOT__peg_._1139